A KEGG organism pathway
Organism: Methylobacterium terrae (Prokaryotes > Bacteria > Alphaproteobacteria > Methylobacterium)
Projected from a reference pathway through KEGG orthologs, so not all of it need apply to this organism.

## Reaction sequence 1
1) Sulfate => Adenylyl sulfate. ATP + Sulfate <=> Diphosphate + Adenylyl sulfate (R00529, EC 2.7.7.4). Catalysed by sulfate adenylyltransferase subunit 1: DK419_27425; sulfate adenylyltransferase subunit 2: DK419_27430.
2) Adenylyl sulfate => 3'-Phosphoadenylyl sulfate. ATP + Adenylyl sulfate <=> ADP + 3'-Phosphoadenylyl sulfate (R00509, EC 2.7.1.25). Catalysed by adenylylsulfate kinase: cysC (DK419_09725).
3) 3'-Phosphoadenylyl sulfate => Sulfite. Thioredoxin + 3'-Phosphoadenylyl sulfate <=> Thioredoxin disulfide + Sulfite + Adenosine 3',5'-bisphosphate (R02021, EC 1.8.4.8). Catalysed by phosphoadenosine phosphosulfate reductase: DK419_27435.
4) Sulfite => Hydrogen sulfide. Hydrogen sulfide + 3 NADP+ + 3 H2O <=> Sulfite + 3 NADPH + 3 H+ (R00858, EC 1.8.1.2). Catalysed by sulfite reductase (NADPH) flavoprotein alpha-component: DK419_19200, DK419_27445; sulfite reductase (NADPH) hemoprotein beta-component: DK419_27450.

## Further reactions
* Thiosulfate => Sulfate. Thiosulfate + 5 H2O + 8 Ferricytochrome c <=> 2 Sulfate + 8 Ferrocytochrome c + 10 H+ (R10151). Catalysed by L-cysteine S-thiosulfotransferase: DK419_23040; sulfur-oxidizing protein SoxY: DK419_17795, DK419_23035; sulfur-oxidizing protein SoxZ: soxZ (DK419_23030).
* Hydrogen sulfide => Sulfur. Hydrogen sulfide + 2 Ferricytochrome c <=> Sulfur + 2 Ferrocytochrome c + 2 H+ (R09499, EC 1.8.2.3). Catalysed by sulfide dehydrogenase [flavocytochrome c] flavoprotein chain: DK419_23045; cytochrome subunit of sulfide dehydrogenase: DK419_23050.
* Hydrogen sulfide => L-Cysteine. O-Acetyl-L-serine + Hydrogen sulfide <=> L-Cysteine + Acetate (R00897, EC 2.5.1.47). Catalysed by cysteine synthase: cysK (DK419_05870), DK419_19610.

This pathway is Sulfur cycle - Methylobacterium terrae.
KEGG pathway mtea01320
Class: Pathway map

## Modules complete in this genome
* Cysteine biosynthesis, serine => cysteine (M00021)
* Assimilatory sulfate reduction, sulfate => H2S (M00176)
* Sulfide oxidation, sulfide => sulfur (M00985)
